Sulfur metabolism in Lactobacillus buchneri NRRL B 30929
Subsystem of AGORA2 Lactobacillus buchneri NRRL B 30929, a genome-scale metabolic model of Lactobacillus buchneri NRRL B 30929, version 2.01. It holds 5 reactions and 11 genes.
Reactions are grouped by the subsystem they have in other AGORA2 strains.

1. S-Alkyl-L-cysteine S-oxide alkyl-sulfenate-lyase
   S-Alkyl-L-cysteine S-oxide <-> 2-aminoacrylic acid + Alkyl sulfenate  (cytoplasm)
   Genes: WP_013728951.1

2. 2-mercaptoethanesulfonate,acetoacetate:NADP+ oxidoreductase
   Acetoacetate + Coenzyme M + Nicotinamide adenine dinucleotide phosphate <-> Carbon dioxide + Nicotinamide adenine dinucleotide phosphate - reduced + 2-(2-Oxopropylthio)ethanesulfonate  (cytoplasm)
   Genes: WP_013728131.1

3. S-Methyl-3-phospho-1-thio-D-glycerate phosphohydrolase
   Water + S-Methyl-3-phospho-1-thio-D-glycerate <-> proton + S-Methyl-1-thio-D-glycerate + hydrogenphosphate  (cytoplasm)
   Genes: LBUC_RS02365 or WP_013727211.1 or LBUC_RS01905

4. Thioredoxin reductase (EC 1.8.1.9)
   proton + Nicotinamide adenine dinucleotide phosphate - reduced + Oxidized thioredoxin <-> Nicotinamide adenine dinucleotide phosphate + Reduced thioredoxin  (cytoplasm)
   Genes: LBUC_RS06900 or LBUC_RS02450
   MetaNetX MNXR84310

5. Thiosulfate thiol sulfurtransferase
   2 Reduced glutathione + thiosulfate(2-) <-> Oxidized glutathione + Hydrogen sulfide + Sulfite  (cytoplasm)
   Genes: WP_013727527.1 or LBUC_RS04680 or LBUC_RS03650 or WP_013727526.1
   MetaNetX MNXR84885

Genes: WP_013728951.1, WP_013728131.1, LBUC_RS02365, WP_013727211.1, LBUC_RS01905, LBUC_RS06900, LBUC_RS02450, WP_013727527.1, LBUC_RS04680, LBUC_RS03650, WP_013727526.1